AGORA2 Enterococcus faecium E2966: Glycerophospholipid metabolism
Organism: Enterococcus faecium E2966
112 reactions and 21 genes.

1. 14-methyl-hexa-decanoyl-ACP[acyl-carrier-protein] transferase, EC 2.3.1.180
   14-methyl-hexa-decanoyl-ACP + Coenzyme A <-> acyl carrier protein + fa12coa,Anteiso-C17:0 CoA Anteisoheptadecanoyl-CoA  (cytosol)
   Genes: OKM_RS08550 or OKM_RS04820
   MetaNetX MNXR53361

2. 2-methylbutanoyl-CoA[acyl-carrier-protein] transferase, EC 2.3.1.180
   2-methylbutanoyl-CoA(4-) + acyl carrier protein <-> 2-methylbutanoyl-ACP,2-methylbutyryl-ACP + Coenzyme A  (cytosol)
   Genes: OKM_RS08550 or OKM_RS04820
   MetaNetX MNXR53357

3. 12-methyl-tetra-decanoyl-ACP[acyl-carrier-protein] transferase, EC 2.3.1.180
   12-methyl-tetra-decanoyl-ACP + Coenzyme A <-> acyl carrier protein + fa4coa,Anteiso-C15:0 CoA Anteisopentadecanoyl-CoA  (cytosol)
   Genes: OKM_RS04820 or OKM_RS08550
   MetaNetX MNXR53360

4. 2-methylpropionyl-CoA[acyl-carrier-protein] transferase, EC 2.3.1.180
   acyl carrier protein + isobutyryl-CoA(4-) <-> 2-methylpropionyl-ACP,isobutyryl-ACP + Coenzyme A  (cytosol)
   Genes: OKM_RS08550 or OKM_RS04820
   MetaNetX MNXR53359

5. 14-methyl-pentadecanoyl-ACP[acyl-carrier-protein] transferase, EC 2.3.1.180
   14-methyl-pentadecanoyl-ACP + Coenzyme A <-> acyl carrier protein + fa6coa,Iso-C16:0 CoA Isohexadecanoyl-CoA  (cytosol)
   Genes: OKM_RS08550 or OKM_RS04820
   MetaNetX MNXR53365

6. 15-methyl-hexa-decanoyl-ACP[acyl-carrier-protein] transferase, EC 2.3.1.180
   15-methyl-hexa-decanoyl-ACP + Coenzyme A <-> acyl carrier protein + fa11coa, Iso-C17:0 CoA Isoheptadecanoyl-CoA  (cytosol)
   Genes: OKM_RS08550 or OKM_RS04820
   MetaNetX MNXR53363

7. 13-methyl-tetra-decanoyl-ACP[acyl-carrier-protein] transferase, EC 2.3.1.180
   13-methyl-tetra-decanoyl-ACP + Coenzyme A <-> acyl carrier protein + fa3coa,Iso-C15:0 CoA Isopentadecanoyl-CoA  (cytosol)
   Genes: OKM_RS04820 or OKM_RS08550
   MetaNetX MNXR53362

8. 12-methyl-tridecanoyl-ACP[acyl-carrier-protein] transferase, EC 2.3.1.180
   12-methyl-tridecanoyl-ACP + Coenzyme A <-> acyl carrier protein + fa1coa,Iso-C14:0 CoA Isotetradecanoyl-CoA  (cytosol)
   Genes: OKM_RS04820 or OKM_RS08550
   MetaNetX MNXR53364

9. 3-methylbutanoyl-CoA[acyl-carrier-protein] transferase, EC 2.3.1.180
   acyl carrier protein + Isovaleryl-CoA <-> 3-methylbutanoyl-ACP,isovaleryl-ACP + Coenzyme A  (cytosol)
   Genes: OKM_RS04820 or OKM_RS08550
   MetaNetX MNXR53358

10. hexadecanoyl-ACP[acyl-carrier-protein] transferase, EC 2.3.1.180
   Coenzyme A + Palmitoyl-ACP (n-C16:0ACP) <-> acyl carrier protein + Palmitoyl-CoA (n-C16:0CoA)  (cytosol)
   Genes: OKM_RS04820 or OKM_RS08550
   MetaNetX MNXR78083

11. stearyl-ACP[acyl-carrier-protein] transferase, EC 2.3.1.180
   Coenzyme A + Octadecanoyl-ACP (n-C18:0ACP) <-> acyl carrier protein + Stearoyl-CoA (n-C18:0CoA)  (cytosol)
   Genes: OKM_RS08550 or OKM_RS04820
   MetaNetX MNXR53368

12. tetradecanoyl-ACP[acyl-carrier-protein] transferase, EC 2.3.1.180
   Coenzyme A + Myristoyl-ACP (n-C14:0ACP) <-> acyl carrier protein + Tetradecanoyl-CoA (n-C14:0CoA)  (cytosol)
   Genes: OKM_RS08550 or OKM_RS04820
   MetaNetX MNXR53366

13. myristoyl-1-acylglycerol-3-phosphate O-acyltransferase, EC 2.3.1.51
   1-tetradecanoyl-sn-glycerol 3-phosphate + Tetradecanoyl-CoA (n-C14:0CoA) -> Coenzyme A + 1,2-ditetradecanoyl-sn-glycerol 3-phosphate  (cytosol)
   Genes: OKM_RS06430
   MetaNetX MNXR94333

14. CDP-diacylglycerol synthetase (n-C14:0), EC 2.7.7.41
   CTP + proton + 1,2-ditetradecanoyl-sn-glycerol 3-phosphate -> CDP-1,2-ditetradecanoylglycerol + Diphosphate  (cytosol)
   Genes: OKM_RS13815
   MetaNetX MNXR82152

15. Phosphatidylglycerol synthase (n-C14:0), EC 2.7.8.5
   CDP-1,2-ditetradecanoylglycerol + Glycerol 3-phosphate -> CMP + proton + Phosphatidylglycerophosphate (ditetradecanoyl, n-C14:0)  (cytosol)
   Genes: OKM_RS04995 or OKM_RS07300
   MetaNetX MNXR69693

16. stearoyl-1-acylglycerol-3-phosphate O-acyltransferase, EC 2.3.1.51
   1-octadecanoyl-sn-glycerol 3-phosphate + Stearoyl-CoA (n-C18:0CoA) -> Coenzyme A + 1,2-dioctadecanoyl-sn-glycerol 3-phosphate  (cytosol)
   Genes: OKM_RS06430
   MetaNetX MNXR94334

17. CDP-diacylglycerol synthetase (n-C18:0), EC 2.7.7.41
   CTP + proton + 1,2-dioctadecanoyl-sn-glycerol 3-phosphate -> CDP-1,2-dioctadecanoylglycerol + Diphosphate  (cytosol)
   Genes: OKM_RS13815
   MetaNetX MNXR82154

18. Phosphatidylglycerol synthase (n-C18:0), EC 2.7.8.5
   CDP-1,2-dioctadecanoylglycerol + Glycerol 3-phosphate -> CMP + proton + Phosphatidylglycerophosphate (dioctadecanoyl, n-C18:0)  (cytosol)
   Genes: OKM_RS07300 or OKM_RS04995
   MetaNetX MNXR69698

19. phosphatidylglycerol phosphate phosphatase (n-C18:0), EC 3.1.3.27
   Water + Phosphatidylglycerophosphate (dioctadecanoyl, n-C18:0) -> Phosphatidylglycerol (dioctadecanoyl, n-C18:0) + hydrogenphosphate  (cytosol)
   MetaNetX MNXR69686

20. stearoyl-cardiolipin synthase, EC 2.7.8.-
   2 Phosphatidylglycerol (dioctadecanoyl, n-C18:0) <-> cardiolipin (tetraoctadecanoyl, n-C18:0) + Glycerol  (cytosol)
   Genes: OKM_RS12585 or OKM_RS15100
   MetaNetX MNXR80555

21. myristoyl-cardiolipin synthase, EC 2.7.8.-
   2 Phosphatidylglycerol (ditetradecanoyl, n-C14:0) <-> cardiolipin (tetratetradecanoyl, n-C14:0) + Glycerol  (cytosol)
   Genes: OKM_RS15100 or OKM_RS12585
   MetaNetX MNXR94338

22. palmitoyl-cardiolipin synthase, EC 2.7.8.-
   2 Phosphatidylglycerol (dihexadecanoyl, n-C16:0) <-> cardiolipin (tetrahexadecanoyl, n-C16:0) + Glycerol  (cytosol)
   Genes: OKM_RS12585 or OKM_RS15100
   MetaNetX MNXR80553

23. anteisopentadecanoyl-cardiolipin synthase, EC 2.7.8.-
   2 Phosphatidylglycerol (12-methyl-tetradecanoyl, anteiso-C15) <-> cardiolipin (12-methyl-tetradecanoyl, anteiso-C15) + Glycerol  (cytosol)
   Genes: OKM_RS12585 or OKM_RS15100
   MetaNetX MNXR80560

24. anteisoheptadecanoyl-cardiolipin synthase, EC 2.7.8.-
   2 Phosphatidylglycerol (14-methyl-hexadecanoyl, anteiso-C17) <-> cardiolipin (14-methyl-hexadecanoyl, anteiso-C17) + Glycerol  (cytosol)
   Genes: OKM_RS15100 or OKM_RS12585
   MetaNetX MNXR80557

25. isotetradecanoyl-cardiolipin synthase, EC 2.7.8.-
   2 Phosphatidylglycerol (12-methyltridecanoyl, iso-C14) <-> cardiolipin (12-methyl-tridecanoyl, iso-C14) + Glycerol  (cytosol)
   Genes: OKM_RS12585 or OKM_RS15100
   MetaNetX MNXR80558

26. isopentadecanoyl-cardiolipin synthase, EC 2.7.8.-
   2 Phosphatidylglycerol (13-methyltetradecanoyl, iso-C15) <-> cardiolipin (13-methyl-tetradecanoyl, iso-C15) + Glycerol  (cytosol)
   Genes: OKM_RS12585 or OKM_RS15100
   MetaNetX MNXR80559

27. isohexadecanoyl-cardiolipin synthase, EC 2.7.8.-
   2 Phosphatidylglycerol (14-methylpentadecanoyl, iso-C16) <-> cardiolipin (14-methyl-pentadecanoyl, iso-C16) + Glycerol  (cytosol)
   Genes: OKM_RS15100 or OKM_RS12585
   MetaNetX MNXR80561

28. isoheptadecanoyl-cardiolipin synthase, EC 2.7.8.-
   2 Phosphatidylglycerol (15-methyl-hexadecanoyl, iso-C17) <-> cardiolipin (15-methyl-hexadecanoyl, iso-C17) + Glycerol  (cytosol)
   Genes: OKM_RS15100 or OKM_RS12585
   MetaNetX MNXR80556

29. Glycerol dehydrogenase, EC 1.1.1.6
   Glycerol + Nicotinamide adenine dinucleotide -> glycerone + proton + Nicotinamide adenine dinucleotide - reduced  (cytosol)
   Genes: OKM_RS10550 or OKM_RS05710 or OKM_RS10545
   MetaNetX MNXR69172

30. Glycerol Kinase, EC 2.7.1.30
   ATP + Glycerol -> ADP + Glycerol 3-phosphate + proton  (cytosol)
   Genes: OKM_RS04975
   Rhea 21647; KEGG R00847; MetaNetX MNXR100348

31. glycerol-3-phosphate acyltransferase (C12:0), EC 2.3.1.15
   Dodecanoyl-ACP (n-C12:0ACP) + Glycerol 3-phosphate -> 1-acyl-sn-glycerol 3-phosphate(2-) + acyl carrier protein  (cytosol)
   Genes: OKM_RS03825 and OKM_RS12240
   MetaNetX MNXR55513

32. 1-tetradecanoyl-sn-glycerol 3-phosphate O-acyltransferase (n-C12:0), EC 2.3.1.51
   1-acyl-sn-glycerol 3-phosphate(2-) + Dodecanoyl-ACP (n-C12:0ACP) -> acyl carrier protein + 1,2-didodecanoyl-sn-glycerol 3-phosphate  (cytosol)
   Genes: OKM_RS06430
   MetaNetX MNXR68311

33. CDP-diacylglycerol synthetase (n-C12:0), EC 2.7.7.41
   CTP + proton + 1,2-didodecanoyl-sn-glycerol 3-phosphate -> CDP-1,2-didodecanoylglycerol + Diphosphate  (cytosol)
   Genes: OKM_RS13815
   MetaNetX MNXR68647

34. Phosphatidylglycerol synthase (n-C12:0), EC 2.7.8.5
   CDP-1,2-didodecanoylglycerol + Glycerol 3-phosphate -> CMP + proton + Phosphatidylglycerophosphate (didodecanoyl, n-C12:0)  (cytosol)
   Genes: OKM_RS04995 or OKM_RS07300
   MetaNetX MNXR69692

35. glycerol-3-phosphate acyltransferase (C14:0), EC 2.3.1.15
   Glycerol 3-phosphate + Myristoyl-ACP (n-C14:0ACP) -> 1-tetradecanoyl-sn-glycerol 3-phosphate + acyl carrier protein  (cytosol)
   Genes: OKM_RS12240 and OKM_RS03825
   MetaNetX MNXR69065

36. 1-tetradecanoyl-sn-glycerol 3-phosphate O-acyltransferase (n-C14:0), EC 2.3.1.51
   1-tetradecanoyl-sn-glycerol 3-phosphate + Myristoyl-ACP (n-C14:0ACP) -> acyl carrier protein + 1,2-ditetradecanoyl-sn-glycerol 3-phosphate  (cytosol)
   Genes: OKM_RS06430
   MetaNetX MNXR81582

37. glycerol-3-phosphate acyltransferase (C14:1), EC 2.3.1.15
   Glycerol 3-phosphate + cis-tetradec-7-enoyl-[acyl-carrier protein] (n-C14:1) -> 1-tetradec-7-enoyl-sn-glycerol 3-phosphate + acyl carrier protein  (cytosol)
   Genes: OKM_RS03825 and OKM_RS12240
   MetaNetX MNXR69066

38. 1-tetradec-7-enoyl-sn-glycerol 3-phosphate O-acyltransferase (n-C14:1), EC 2.3.1.51
   1-tetradec-7-enoyl-sn-glycerol 3-phosphate + cis-tetradec-7-enoyl-[acyl-carrier protein] (n-C14:1) -> acyl carrier protein + 1,2-ditetradec-7-enoyl-sn-glycerol 3-phosphate  (cytosol)
   Genes: OKM_RS06430
   MetaNetX MNXR68313

39. CDP-diacylglycerol synthetase (n-C14:1), EC 2.7.7.41
   CTP + proton + 1,2-ditetradec-7-enoyl-sn-glycerol 3-phosphate -> CDP-1,2-ditetradec-7-enoylglycerol + Diphosphate  (cytosol)
   Genes: OKM_RS13815
   MetaNetX MNXR68649

40. Phosphatidylglycerol synthase (n-C14:1), EC 2.7.8.5
   CDP-1,2-ditetradec-7-enoylglycerol + Glycerol 3-phosphate -> CMP + proton + Phosphatidylglycerophosphate (ditetradec-7-enoyl, n-C14:1)  (cytosol)
   Genes: OKM_RS07300 or OKM_RS04995
   MetaNetX MNXR69694

41. glycerol-3-phosphate acyltransferase (C16:0), EC 2.3.1.15
   Glycerol 3-phosphate + Palmitoyl-ACP (n-C16:0ACP) -> 1-hexadecanoyl-sn-glycerol 3-phosphate + acyl carrier protein  (cytosol)
   Genes: OKM_RS12240 and OKM_RS03825
   MetaNetX MNXR69067

42. palmitoyl-1-acylglycerol-3-phosphate O-acyltransferase, EC 2.3.1.51
   1-hexadecanoyl-sn-glycerol 3-phosphate + Palmitoyl-CoA (n-C16:0CoA) -> Coenzyme A + 1,2-dihexadecanoyl-sn-glycerol 3-phosphate  (cytosol)
   Genes: OKM_RS06430
   MetaNetX MNXR94332

43. CDP-diacylglycerol synthetase (n-C16:0), EC 2.7.7.41
   CTP + proton + 1,2-dihexadecanoyl-sn-glycerol 3-phosphate -> CDP-1,2-dihexadecanoylglycerol + Diphosphate  (cytosol)
   Genes: OKM_RS13815
   MetaNetX MNXR82153

44. Phosphatidylglycerol synthase (n-C16:0), EC 2.7.8.5
   CDP-1,2-dihexadecanoylglycerol + Glycerol 3-phosphate -> CMP + proton + Phosphatidylglycerophosphate (dihexadecanoyl, n-C16:0)  (cytosol)
   Genes: OKM_RS04995 or OKM_RS07300
   MetaNetX MNXR69695

45. 1-hexadecanoyl-sn-glycerol 3-phosphate O-acyltransferase (n-C16:0), EC 2.3.1.51
   1-hexadecanoyl-sn-glycerol 3-phosphate + Palmitoyl-ACP (n-C16:0ACP) -> acyl carrier protein + 1,2-dihexadecanoyl-sn-glycerol 3-phosphate  (cytosol)
   Genes: OKM_RS06430
   MetaNetX MNXR81583

46. glycerol-3-phosphate acyltransferase (C16:1), EC 2.3.1.15
   Glycerol 3-phosphate + cis-hexadec-9-enoyl-[acyl-carrier protein] (n-C16:1) -> 1-hexadec-9-enoyl-sn-glycerol 3-phosphate + acyl carrier protein  (cytosol)
   Genes: OKM_RS03825 and OKM_RS12240
   MetaNetX MNXR82925

47. 1-hexadec-7-enoyl-sn-glycerol 3-phosphate O-acyltransferase (n-C16:1), EC 2.3.1.51
   1-hexadec-9-enoyl-sn-glycerol 3-phosphate + cis-hexadec-9-enoyl-[acyl-carrier protein] (n-C16:1) -> acyl carrier protein + 1,2-dihexadec-9-enoyl-sn-glycerol 3-phosphate  (cytosol)
   Genes: OKM_RS06430
   MetaNetX MNXR81585

48. CDP-diacylglycerol synthetase (n-C16:1), EC 2.7.7.41
   CTP + proton + 1,2-dihexadec-9-enoyl-sn-glycerol 3-phosphate -> CDP-1,2-dihexadec-9-enoylglycerol + Diphosphate  (cytosol)
   Genes: OKM_RS13815
   MetaNetX MNXR68652

49. Phosphatidylglycerol synthase (n-C16:1), EC 2.7.8.5
   CDP-1,2-dihexadec-9-enoylglycerol + Glycerol 3-phosphate -> CMP + proton + Phosphatidylglycerophosphate (dihexadec-9-enoyl, n-C16:1)  (cytosol)
   Genes: OKM_RS07300 or OKM_RS04995
   MetaNetX MNXR69697

50. glycerol-3-phosphate acyltransferase (C18:0), EC 2.3.1.15
   Glycerol 3-phosphate + Octadecanoyl-ACP (n-C18:0ACP) -> 1-octadecanoyl-sn-glycerol 3-phosphate + acyl carrier protein  (cytosol)
   Genes: OKM_RS03825 and OKM_RS12240
   MetaNetX MNXR82926

51. 1-octadecanoyl-sn-glycerol 3-phosphate O-acyltransferase (n-C18:0), EC 2.3.1.51
   1-octadecanoyl-sn-glycerol 3-phosphate + Octadecanoyl-ACP (n-C18:0ACP) -> acyl carrier protein + 1,2-dioctadecanoyl-sn-glycerol 3-phosphate  (cytosol)
   Genes: OKM_RS06430
   MetaNetX MNXR81586

52. glycerol-3-phosphate acyltransferase (C18:1), EC 2.3.1.15
   Glycerol 3-phosphate + cis-octadec-11-enoyl-[acyl-carrier protein] (n-C18:1) -> 1-octadec-11-enoyl-sn-glycerol 3-phosphate + acyl carrier protein  (cytosol)
   Genes: OKM_RS03825 and OKM_RS12240
   MetaNetX MNXR82928

53. 1-octadec-7-enoyl-sn-glycerol 3-phosphate O-acyltransferase (n-C18:1), EC 2.3.1.51
   1-octadec-11-enoyl-sn-glycerol 3-phosphate + cis-octadec-11-enoyl-[acyl-carrier protein] (n-C18:1) -> acyl carrier protein + 1,2-dioctadec-11-enoyl-sn-glycerol 3-phosphate  (cytosol)
   Genes: OKM_RS06430
   MetaNetX MNXR81588

54. CDP-diacylglycerol synthetase (n-C18:1), EC 2.7.7.41
   CTP + proton + 1,2-dioctadec-11-enoyl-sn-glycerol 3-phosphate -> CDP-1,2-dioctadec-11-enoylglycerol + Diphosphate  (cytosol)
   Genes: OKM_RS13815
   MetaNetX MNXR68654

55. Phosphatidylglycerol synthase (n-C18:1), EC 2.7.8.5
   CDP-1,2-dioctadec-11-enoylglycerol + Glycerol 3-phosphate -> CMP + proton + Phosphatidylglycerophosphate (dioctadec-11-enoyl, n-C18:1)  (cytosol)
   Genes: OKM_RS07300 or OKM_RS04995
   MetaNetX MNXR69699

56. anteisopentadecanoyl-glycerol-3-phosphate O-acyltransferase, EC 2.3.1.15
   fa4coa,Anteiso-C15:0 CoA Anteisopentadecanoyl-CoA + Glycerol 3-phosphate + proton -> 1-anteisopentadecanoyl-sn-glycerol 3-phosphate (12-methyl-tetradecanoyl, anteiso-C15) + Coenzyme A  (cytosol)
   Genes: OKM_RS12240 and OKM_RS03825
   MetaNetX MNXR28666

57. anteisopentadecanoyl-1-acylglycerol-3-phosphate O-acyltransferase, EC 2.3.1.51
   1-anteisopentadecanoyl-sn-glycerol 3-phosphate (12-methyl-tetradecanoyl, anteiso-C15) + fa4coa,Anteiso-C15:0 CoA Anteisopentadecanoyl-CoA -> Coenzyme A + proton + 1,2-dianteisopentadecanoyl-sn-glycerol 3-phosphate (12-methyl-tetradecanoyl, anteiso-C15)  (cytosol)
   Genes: OKM_RS06430
   MetaNetX MNXR28675

58. anteisopentadecanoyl-phosphatidate cytidylyltransferase, EC 2.7.7.41
   CTP + proton + 1,2-dianteisopentadecanoyl-sn-glycerol 3-phosphate (12-methyl-tetradecanoyl, anteiso-C15) -> CDP-1,2-dianteisopentadecanoylglycerol (12-methyl-tetradecanoyl, anteiso-C15) + Diphosphate  (cytosol)
   Genes: OKM_RS13815
   MetaNetX MNXR80505

59. anteisopentadecanoyl-CDPdiacylglycerolsn-glycerol-3-phosphate 3-phosphatidyltransferase, EC 2.7.8.5
   CDP-1,2-dianteisopentadecanoylglycerol (12-methyl-tetradecanoyl, anteiso-C15) + Glycerol 3-phosphate -> CMP + proton + Phosphatidylglycerophosphate (12-methyl-tetradecanoyl, anteiso-C15)  (cytosol)
   Genes: OKM_RS04995 or OKM_RS07300
   MetaNetX MNXR28720

60. anteisoheptadecanoyl-glycerol-3-phosphate O-acyltransferase, EC 2.3.1.15
   fa12coa,Anteiso-C17:0 CoA Anteisoheptadecanoyl-CoA + Glycerol 3-phosphate -> 1-anteisoheptadecanoyl-sn-glycerol 3-phosphate (14-methyl-hexadecanoyl, anteiso-C17) + Coenzyme A  (cytosol)
   Genes: OKM_RS03825 and OKM_RS12240
   MetaNetX MNXR28663

61. anteisoheptadecanoyl-1-acylglycerol-3-phosphate O-acyltransferase, EC 2.3.1.51
   1-anteisoheptadecanoyl-sn-glycerol 3-phosphate (14-methyl-hexadecanoyl, anteiso-C17) + fa12coa,Anteiso-C17:0 CoA Anteisoheptadecanoyl-CoA -> Coenzyme A + 1,2-dianteisoheptadecanoyl-sn-glycerol 3-phosphate (14-methyl-hexadecanoyl, anteiso-C17)  (cytosol)
   Genes: OKM_RS06430
   MetaNetX MNXR28671

62. anteisoheptadecanoyl-phosphatidate cytidylyltransferase, EC 2.7.7.41
   CTP + proton + 1,2-dianteisoheptadecanoyl-sn-glycerol 3-phosphate (14-methyl-hexadecanoyl, anteiso-C17) -> CDP-1,2-dianteisoheptadecanoylglycerol (14-methyl-hexadecanoyl, anteiso-C17) + Diphosphate  (cytosol)
   Genes: OKM_RS13815
   MetaNetX MNXR80502

63. anteisoheptadecanoyl-CDPdiacylglycerolsn-glycerol-3-phosphate 3-phosphatidyltransferase, EC 2.7.8.5
   CDP-1,2-dianteisoheptadecanoylglycerol (14-methyl-hexadecanoyl, anteiso-C17) + Glycerol 3-phosphate -> CMP + proton + Phosphatidylglycerophosphate (14-methyl-hexadecanoyl, anteiso-C17)  (cytosol)
   Genes: OKM_RS07300 or OKM_RS04995
   MetaNetX MNXR28717

64. anteisoheptadecanoyl-Phosphatidylglycerophosphate phosphohydrolase, EC 3.1.3.27
   Water + Phosphatidylglycerophosphate (14-methyl-hexadecanoyl, anteiso-C17) -> Phosphatidylglycerol (14-methyl-hexadecanoyl, anteiso-C17) + hydrogenphosphate  (cytosol)
   MetaNetX MNXR28723

65. anteisoheptadecanoyl-CDPdiacylglycerol-serine O-phosphatidyltransferase, EC 2.7.8.8
   CDP-1,2-dianteisoheptadecanoylglycerol (14-methyl-hexadecanoyl, anteiso-C17) + L-serine -> CMP + proton + Phosphatidylserine (14-methyl-hexadecanoyl, anteiso-C17)  (cytosol)
   MetaNetX MNXR28684

66. anteisoheptadecanoyl-phosphatidylserine decarboxylase, EC 4.1.1.65
   proton + Phosphatidylserine (14-methyl-hexadecanoyl, anteiso-C17) -> Carbon dioxide + Phosphatidylethanolamine (14-methyl-hexadecanoyl, anteiso-C17)  (cytosol)
   MetaNetX MNXR28690

67. anteisoheptadecanoyl-phosphatidic acid phosphatase, EC 3.1.3.4
   Water + 1,2-dianteisoheptadecanoyl-sn-glycerol 3-phosphate (14-methyl-hexadecanoyl, anteiso-C17) -> 1,2-Dianteisoheptadecanoyl-sn-glycerol + hydrogenphosphate  (cytosol)
   MetaNetX MNXR28696

68. anteisoheptadecanoyl-UDP-glucosyltransferase (monoglucosyl)
   1,2-Dianteisoheptadecanoyl-sn-glycerol + UDPglucose <-> proton + Monoglucosyl-1,2 dianteisoheptadecanoylglycerol + UDP  (cytosol)
   MetaNetX MNXR80529

69. anteisoheptadecanoyl-UDP-glucosyltransferase (diglucosyl)
   Monoglucosyl-1,2 dianteisoheptadecanoylglycerol + UDPglucose <-> Diglucosyl-1,2 dianteisoheptadecanoylglycerol + proton + UDP  (cytosol)
   MetaNetX MNXR80520

70. anteisoheptadecanoyl-Diacylglycerol kinase, EC 2.7.1.107
   1,2-Dianteisoheptadecanoyl-sn-glycerol + ATP -> ADP + proton + 1,2-dianteisoheptadecanoyl-sn-glycerol 3-phosphate (14-methyl-hexadecanoyl, anteiso-C17)  (cytosol)
   Genes: OKM_RS14875
   MetaNetX MNXR28711

71. isotetradecanoyl-glycerol-3-phosphate O-acyltransferase, EC 2.3.1.15
   Glycerol 3-phosphate + proton + fa1coa,Iso-C14:0 CoA Isotetradecanoyl-CoA -> 1-isotetradecanoyl-sn-glycerol 3-phosphate (12-methyl-tridecanoyl, iso-C14) + Coenzyme A  (cytosol)
   Genes: OKM_RS12240 and OKM_RS03825
   MetaNetX MNXR28664

72. isotetradecanoyl-1-acylglycerol-3-phosphate O-acyltransferase, EC 2.3.1.51
   1-isotetradecanoyl-sn-glycerol 3-phosphate (12-methyl-tridecanoyl, iso-C14) + fa1coa,Iso-C14:0 CoA Isotetradecanoyl-CoA -> Coenzyme A + proton + 1,2-diisotetradecanoyl-sn-glycerol 3-phosphate (12-methyl-tridecanoyl, iso-C14)  (cytosol)
   Genes: OKM_RS06430
   MetaNetX MNXR28673

73. isotetradecanoyl-phosphatidate cytidylyltransferase, EC 2.7.7.41
   CTP + proton + 1,2-diisotetradecanoyl-sn-glycerol 3-phosphate (12-methyl-tridecanoyl, iso-C14) -> CDP-1,2-diisotetradecanoylglycerol (12-methyl-tridecanoyl, iso-C14) + Diphosphate  (cytosol)
   Genes: OKM_RS13815
   MetaNetX MNXR80503

74. isotetradecanoyl-CDPdiacylglycerolsn-glycerol-3-phosphate 3-phosphatidyltransferase, EC 2.7.8.5
   CDP-1,2-diisotetradecanoylglycerol (12-methyl-tridecanoyl, iso-C14) + Glycerol 3-phosphate -> CMP + proton + Phosphatidylglycerophosphate (12-methyltridecanoyl, iso-C14)  (cytosol)
   Genes: OKM_RS07300 or OKM_RS04995
   MetaNetX MNXR28718

75. isopentadecanoyl-glycerol-3-phosphate O-acyltransferase, EC 2.3.1.15
   Glycerol 3-phosphate + proton + fa3coa,Iso-C15:0 CoA Isopentadecanoyl-CoA -> 1-isopentadecanoyl-sn-glycerol 3-phosphate (13-methyl-tetradecanoyl, iso-C15) + Coenzyme A  (cytosol)
   Genes: OKM_RS12240 and OKM_RS03825
   MetaNetX MNXR28665

76. isopentadecanoyl-1-acylglycerol-3-phosphate O-acyltransferase, EC 2.3.1.51
   1-isopentadecanoyl-sn-glycerol 3-phosphate (13-methyl-tetradecanoyl, iso-C15) + fa3coa,Iso-C15:0 CoA Isopentadecanoyl-CoA -> Coenzyme A + proton + 1,2-diisopentadecanoyl-sn-glycerol 3-phosphate (13-methyl-tetradecanoyl, iso-C15)  (cytosol)
   Genes: OKM_RS06430
   MetaNetX MNXR28674

77. isopentadecanoyl-phosphatidate cytidylyltransferase, EC 2.7.7.41
   CTP + proton + 1,2-diisopentadecanoyl-sn-glycerol 3-phosphate (13-methyl-tetradecanoyl, iso-C15) -> CDP-1,2-diisopentadecanoylglycerol (13-methyl-tetradecanoyl, iso-C15) + Diphosphate  (cytosol)
   Genes: OKM_RS13815
   MetaNetX MNXR80504

78. isopentadecanoyl-CDPdiacylglycerolsn-glycerol-3-phosphate 3-phosphatidyltransferase, EC 2.7.8.5
   CDP-1,2-diisopentadecanoylglycerol (13-methyl-tetradecanoyl, iso-C15) + Glycerol 3-phosphate -> CMP + proton + Phosphatidylglycerophosphate (13-methyltetradecanoyl, iso-C15)  (cytosol)
   Genes: OKM_RS07300 or OKM_RS04995
   MetaNetX MNXR28719

79. isohexadecanoyl-glycerol-3-phosphate O-acyltransferase, EC 2.3.1.15
   Glycerol 3-phosphate + proton + fa6coa,Iso-C16:0 CoA Isohexadecanoyl-CoA -> 1-isohexadecanoyl-sn-glycerol 3-phosphate (14-methyl-pentadecanoyl, iso-C16) + Coenzyme A  (cytosol)
   Genes: OKM_RS12240 and OKM_RS03825
   MetaNetX MNXR28667

80. isohexadecanoyl-1-acylglycerol-3-phosphate O-acyltransferase, EC 2.3.1.51
   1-isohexadecanoyl-sn-glycerol 3-phosphate (14-methyl-pentadecanoyl, iso-C16) + fa6coa,Iso-C16:0 CoA Isohexadecanoyl-CoA -> Coenzyme A + proton + 1,2-diisohexadecanoyl-sn-glycerol 3-phosphate (14-methyl-pentadecanoyl, iso-C16)  (cytosol)
   Genes: OKM_RS06430
   MetaNetX MNXR28676

81. isohexadecanoyl-phosphatidate cytidylyltransferase, EC 2.7.7.41
   CTP + proton + 1,2-diisohexadecanoyl-sn-glycerol 3-phosphate (14-methyl-pentadecanoyl, iso-C16) -> CDP-1,2-diisohexadecanoylglycerol (14-methyl-pentadecanoyl, iso-C16) + Diphosphate  (cytosol)
   Genes: OKM_RS13815
   MetaNetX MNXR80506

82. isohexadecanoyl-CDPdiacylglycerolsn-glycerol-3-phosphate 3-phosphatidyltransferase, EC 2.7.8.5
   CDP-1,2-diisohexadecanoylglycerol (14-methyl-pentadecanoyl, iso-C16) + Glycerol 3-phosphate -> CMP + proton + Phosphatidylglycerophosphate (14-methylpentadecanoyl, iso-C16)  (cytosol)
   Genes: OKM_RS04995 or OKM_RS07300
   MetaNetX MNXR28721

83. isoheptadecanoyl-glycerol-3-phosphate O-acyltransferase, EC 2.3.1.15
   Glycerol 3-phosphate + fa11coa, Iso-C17:0 CoA Isoheptadecanoyl-CoA -> 1-isoheptadecanoyl-sn-glycerol 3-phosphate (15-methyl-hexadecanoyl, iso-C17) + Coenzyme A  (cytosol)
   Genes: OKM_RS03825 and OKM_RS12240
   MetaNetX MNXR28662

84. isoheptadecanoyl-1-acylglycerol-3-phosphate O-acyltransferase, EC 2.3.1.51
   1-isoheptadecanoyl-sn-glycerol 3-phosphate (15-methyl-hexadecanoyl, iso-C17) + fa11coa, Iso-C17:0 CoA Isoheptadecanoyl-CoA -> Coenzyme A + 1,2-diisoheptadecanoyl-sn-glycerol 3-phosphate (15-methyl-hexadecanoyl, iso-C17)  (cytosol)
   Genes: OKM_RS06430
   MetaNetX MNXR28672

85. isoheptadecanoyl-phosphatidate cytidylyltransferase, EC 2.7.7.41
   CTP + proton + 1,2-diisoheptadecanoyl-sn-glycerol 3-phosphate (15-methyl-hexadecanoyl, iso-C17) -> CDP-1,2-diisoheptadecanoylglycerol (15-methyl-hexadecanoyl, iso-C17) + Diphosphate  (cytosol)
   Genes: OKM_RS13815
   MetaNetX MNXR80501

86. isoheptadecanoyl-CDPdiacylglycerolsn-glycerol-3-phosphate 3-phosphatidyltransferase, EC 2.7.8.5
   CDP-1,2-diisoheptadecanoylglycerol (15-methyl-hexadecanoyl, iso-C17) + Glycerol 3-phosphate -> CMP + proton + Phosphatidylglycerophosphate (15-methyl-hexadecanoyl, iso-C17)  (cytosol)
   Genes: OKM_RS04995 or OKM_RS07300
   MetaNetX MNXR28716

87. isoheptadecanoyl-Phosphatidylglycerophosphate phosphohydrolase, EC 3.1.3.27
   Water + Phosphatidylglycerophosphate (15-methyl-hexadecanoyl, iso-C17) -> Phosphatidylglycerol (15-methyl-hexadecanoyl, iso-C17) + hydrogenphosphate  (cytosol)
   MetaNetX MNXR28722

88. isoheptadecanoyl-CDPdiacylglycerol-serine O-phosphatidyltransferase, EC 2.7.8.8
   CDP-1,2-diisoheptadecanoylglycerol (15-methyl-hexadecanoyl, iso-C17) + L-serine -> CMP + proton + Phosphatidylserine (15-methyl-hexadecanoyl, iso-C17)  (cytosol)
   MetaNetX MNXR28683

89. isoheptadecanoyl-phosphatidylserine decarboxylase, EC 4.1.1.65
   proton + Phosphatidylserine (15-methyl-hexadecanoyl, iso-C17) -> Carbon dioxide + Phosphatidylethanolamine (15-methyl-hexadecanoyl, iso-C17)  (cytosol)
   MetaNetX MNXR28689

90. isoheptadecanoyl-phosphatidic acid phosphatase, EC 3.1.3.4
   Water + 1,2-diisoheptadecanoyl-sn-glycerol 3-phosphate (15-methyl-hexadecanoyl, iso-C17) -> 1,2-Diisoheptadecanoyl-sn-glycerol + hydrogenphosphate  (cytosol)
   MetaNetX MNXR28695

91. isoheptadecanoyl-Diacylglycerol kinase, EC 2.7.1.107
   1,2-Diisoheptadecanoyl-sn-glycerol + ATP -> ADP + proton + 1,2-diisoheptadecanoyl-sn-glycerol 3-phosphate (15-methyl-hexadecanoyl, iso-C17)  (cytosol)
   Genes: OKM_RS14875
   MetaNetX MNXR28710

92. glycerol-3-phosphate cytidylyltransferase, EC 2.7.7.39
   CTP + Glycerol 3-phosphate + proton -> CDPglycerol + Diphosphate  (cytosol)
   MetaNetX MNXR99874

93. Glycerol-3-Phosphate Dehydrogenase (NAD), EC 1.1.1.94
   Glycerol 3-phosphate + Nicotinamide adenine dinucleotide <-> Dihydroxyacetone phosphate + proton + Nicotinamide adenine dinucleotide - reduced  (cytosol)
   Genes: OKM_RS15030 or OKM_RS05555
   MetaNetX MNXR2438

94. glycerol-3-phosphate dehydrogenase (NADP), EC 1.1.1.94
   Glycerol 3-phosphate + Nicotinamide adenine dinucleotide phosphate -> Dihydroxyacetone phosphate + proton + Nicotinamide adenine dinucleotide phosphate - reduced  (cytosol)
   Genes: OKM_RS05555 or OKM_RS15030
   Rhea 11099; KEGG R00844; MetaNetX MNXR99877

95. glycerol 3 phosphate oxidase, EC 1.1.3.21
   Glycerol 3-phosphate + O2 -> Dihydroxyacetone phosphate + Hydrogen peroxide  (cytosol)
   Genes: OKM_RS04980
   MetaNetX MNXR14674

96. Phosphatidylserine syntase (n-C18:0), EC 2.7.8.8
   CDP-1,2-dioctadecanoylglycerol + L-serine -> CMP + proton + phosphatidylserine (dioctadecanoyl, n-C18:0)  (cytosol)
   MetaNetX MNXR69817

97. Phosphatidylserine decarboxylase (n-C18:0), EC 4.1.1.65
   proton + phosphatidylserine (dioctadecanoyl, n-C18:0) -> Carbon dioxide + phosphatidylethanolamine (dioctadecanoyl, n-C18:0)  (cytosol)
   MetaNetX MNXR69806

98. apolipoprotein N acyl transferase, EC 2.3.1.-
   Acetyl-CoA + Water + 2,3,4,5-Tetrahydrodipicolinate <-> N Acetyl L 2 amino 6 oxopimelate + Coenzyme A  (cytosol)
   Genes: 1138923.3.822.peg
   MetaNetX MNXR7835

99. diacylglycerol kinase (n-C12:0), EC 2.7.1.107
   1,2-Diacyl-sn-glycerol (didodecanoyl, n-C12:0) + ATP -> ADP + proton + 1,2-didodecanoyl-sn-glycerol 3-phosphate  (cytosol)
   Genes: OKM_RS14875
   MetaNetX MNXR94179

100. diacylglycerol kinase (n-C14:0), EC 2.7.1.107
   1,2-Diacyl-sn-glycerol (ditetradecanoyl, n-C14:0) + ATP -> ADP + proton + 1,2-ditetradecanoyl-sn-glycerol 3-phosphate  (cytosol)
   Genes: OKM_RS14875
   MetaNetX MNXR94180

101. diacylglycerol kinase (n-C14:1), EC 2.7.1.107
   1,2-Diacyl-sn-glycerol (ditetradec-7-enoyl, n-C14:1) + ATP -> ADP + proton + 1,2-ditetradec-7-enoyl-sn-glycerol 3-phosphate  (cytosol)
   Genes: OKM_RS14875
   MetaNetX MNXR94181

102. diacylglycerol kinase (n-C16:0), EC 2.7.1.107
   1,2-Diacyl-sn-glycerol (dihexadecanoyl, n-C16:0) + ATP -> ADP + proton + 1,2-dihexadecanoyl-sn-glycerol 3-phosphate  (cytosol)
   Genes: OKM_RS14875
   MetaNetX MNXR82117

103. diacylglycerol kinase (n-C16:1), EC 2.7.1.107
   1,2-Diacyl-sn-glycerol (dihexadec-9-enoyl, n-C16:1) + ATP -> ADP + proton + 1,2-dihexadec-9-enoyl-sn-glycerol 3-phosphate  (cytosol)
   Genes: OKM_RS14875
   MetaNetX MNXR94182

104. diacylglycerol kinase (n-C18:0), EC 2.7.1.107
   1,2-Diacyl-sn-glycerol (dioctadecanoyl, n-C18:0) + ATP -> ADP + proton + 1,2-dioctadecanoyl-sn-glycerol 3-phosphate  (cytosol)
   Genes: OKM_RS14875
   MetaNetX MNXR94183

105. diacylglycerol kinase (n-C18:1), EC 2.7.1.107
   1,2-Diacyl-sn-glycerol (dioctadec-11-enoyl, n-C18:1) + ATP -> ADP + proton + 1,2-dioctadec-11-enoyl-sn-glycerol 3-phosphate  (cytosol)
   Genes: OKM_RS14875
   MetaNetX MNXR94184

106. Glycerophosphodiester Phosphodiesterase (Glycerophosphocholine), EC 3.1.4.2, 3.1.4.46
   sn-Glycero-3-phosphocholine + Water -> Choline + Glycerol 3-phosphate + proton  (cytosol)
   Genes: OKM_RS14040 or OKM_RS15710
   Rhea 16064; KEGG R01030; MetaNetX MNXR100410

107. Glycerophosphodiester phosphodiesterase (Glycerophosphoethanolamine), EC 3.1.4.46
   sn-Glycero-3-phosphoethanolamine + Water -> Ethanolamine + Glycerol 3-phosphate + proton  (cytosol)
   Genes: OKM_RS14040 or OKM_RS15710
   MetaNetX MNXR2803

108. Glycerophosphodiester phosphodiesterase (Glycerophosphoglycerol), EC 3.1.4.46
   Glycerophosphoglycerol + Water -> Glycerol 3-phosphate + Glycerol + proton  (cytosol)
   Genes: OKM_RS14040 or OKM_RS15710
   MetaNetX MNXR69183

109. anteisopentadecanoyl-Diacylglycerol kinase, EC 2.7.1.107
   1,2-Dianteisopentadecanoyl-sn-glycerol + ATP -> ADP + proton + 1,2-dianteisopentadecanoyl-sn-glycerol 3-phosphate (12-methyl-tetradecanoyl, anteiso-C15)  (cytosol)
   Genes: OKM_RS14875
   MetaNetX MNXR28714

110. isohexadecanoyl-Diacylglycerol kinase, EC 2.7.1.107
   1,2-Diisohexadecanoyl-sn-glycerol + ATP -> ADP + proton + 1,2-diisohexadecanoyl-sn-glycerol 3-phosphate (14-methyl-pentadecanoyl, iso-C16)  (cytosol)
   Genes: OKM_RS14875
   MetaNetX MNXR28715

111. isopentadecanoyl-Diacylglycerol kinase, EC 2.7.1.107
   1,2-Diisopentadecanoyl-sn-glycerol + ATP -> ADP + proton + 1,2-diisopentadecanoyl-sn-glycerol 3-phosphate (13-methyl-tetradecanoyl, iso-C15)  (cytosol)
   Genes: OKM_RS14875
   MetaNetX MNXR28713

112. isotetradecanoyl-Diacylglycerol kinase, EC 2.7.1.107
   1,2-Diisotetradecanoyl-sn-glycerol + ATP -> ADP + proton + 1,2-diisotetradecanoyl-sn-glycerol 3-phosphate (12-methyl-tridecanoyl, iso-C14)  (cytosol)
   Genes: OKM_RS14875
   MetaNetX MNXR28712